XR_BR (itsamit/BovineGut): long-chain fatty acid activation
Organism: an organism or community that the file does not name
4 reactions and 9 genes.
The model file names no subsystems; reactions are grouped by the subsystem or pathway that their identifiers have in BiGG, VMH, KEGG or MetaCyc, so a group may be only a fragment of its pathway.

reaction | equation | compartment | EC | gene rule | PMID
acyl coenzyme A ligase | ATP + CoA + ocdca → strcoa + PPi + AMP + H+ | c0br | 6.2.1.3 | fig|6666666.1104739.peg.88 or fig|6666666.1104739.peg.260 or fig|6666666.1104739.peg.1430 or fig|6666666.1104739.peg.196 or fig|6666666.1104739.peg.255 | -
acyl coenzyme A ligase | ATP + CoA + Myristic acid → Myristoyl-CoA + PPi + AMP + H+ | c0br | 6.2.1.3 | fig|6666666.1104739.peg.260 or fig|6666666.1104739.peg.88 or fig|6666666.1104739.peg.1430 or fig|6666666.1104739.peg.196 or fig|6666666.1104739.peg.255 | -
acyl coenzyme A ligase | ATP + CoA + ocdca → PPi + AMP + H+ + strcoa | c0pr | 6.2.1.3 | fig|6666666.670881.peg.481 or fig|6666666.670881.peg.1372 or fig|6666666.670881.peg.2608 or fig|6666666.670881.peg.1371 | -
acyl coenzyme A ligase | Myristic acid + ATP + CoA → PPi + AMP + H+ + Myristoyl-CoA | c0pr | 6.2.1.3 | fig|6666666.670881.peg.2608 or fig|6666666.670881.peg.1371 or fig|6666666.670881.peg.1372 or fig|6666666.670881.peg.481 | -